AGORA2 Escherichia coli 2756500: genome-scale metabolic model of Escherichia coli 2756500 (version 2.01)
AGORA2 reconstructs the metabolism of human-associated microbes: drafts from KBase/ModelSEED refined with the DEMETER pipeline (Heinken et al. 2023, PMID 36658342).

The model has 3631 reactions, 3152 metabolites and 1407 genes. Metabolites by compartment: cytosol 2024, extracellular space 564, periplasm 564.

Subsystems (reactions, genes):
- Transport, periplasmatic: 1162, 0
- Exchange/demand reaction: 585, 116
- Glycerophospholipid metabolism: 204, 75
- Drug metabolism: 185, 4
- Fatty acid synthesis: 132, 14
- Nucleotide interconversion: 85, 72
- Arginine and proline metabolism: 44, 66
- Reactions with no subsystem: 39, 19
- Glycolysis/gluconeogenesis: 38, 67
- Cell wall biosynthesis: 38, 38
- Xenobiotics metabolism: 36, 40
- Phenylalanine metabolism: 35, 40
- Pyruvate metabolism: 34, 69
- Valine, leucine, and isoleucine metabolism: 33, 41
- Lipopolysaccharide biosynthesis: 31, 30
- Pentose phosphate pathway: 30, 39
- Pentose and glucuronate interconversions: 29, 47
- Methionine and cysteine metabolism: 29, 39
- Folate metabolism: 29, 41
- Fructose and mannose metabolism: 29, 49
- Ubiquinone and other terpenoid-quinone biosynthesis: 28, 17
- Citric acid cycle: 26, 42
- Starch and sucrose metabolism: 25, 30
- Glycine, serine, alanine, and threonine metabolism: 24, 42
- Flavonoid, isoflavonoid, and polyphenol metabolism: 23, 22
- Pyrimidine synthesis: 23, 21
- Glyoxylate and dicarboxylate metabolism: 22, 45
- NAD metabolism: 22, 28
- Lysine metabolism: 21, 23
- Fatty acid oxidation: 21, 21
- Vitamin B12 metabolism: 21, 13
- Aminosugar metabolism: 20, 31
- Terpenoid backbone biosynthesis: 20, 16
- Propanoate metabolism: 19, 35
- Tyrosine metabolism: 19, 30
- Biotin metabolism: 19, 12
- Tryptophan metabolism: 18, 26
- Peptide metabolism: 18, 9
- Purine catabolism: 17, 23
- Pyrimidine catabolism: 16, 19
- Miscellaneous: 16, 31
- Vitamin B2 metabolism: 16, 22
- Histidine metabolism: 16, 19
- Vitamin B6 metabolism: 15, 19
- Thiamine metabolism: 15, 22
- Galactose metabolism: 15, 21
- CoA synthesis: 13, 11
- Glutamate metabolism: 13, 29
- Purine synthesis: 13, 13
- Sphingolipid metabolism: 13, 9
- Sulfur metabolism: 12, 20
- Alanine and aspartate metabolism: 12, 19
- Butanoate metabolism: 11, 9
- Glutathione metabolism: 11, 22
- Urea cycle: 9, 19
- Heme synthesis: 9, 11
- Inositol phosphate metabolism: 9, 9
- Ascorbate and aldarate metabolism: 8, 12
- Beta-alanine metabolism: 8, 20
- N-glycan degradation: 7, 7
- Nitrogen metabolism: 7, 6
- Aminobenzoate degradation: 6, 8
- Bile acid metabolism: 6, 2
- Plant polysaccharide degradation: 6, 5
- Nucleotide sugar metabolism: 6, 15
- Others: 6, 8
- Vitamin A metabolism: 6, 12
- Methane metabolism: 5, 7
- Cholesterol metabolism: 5, 4
- O-glycan degradation: 5, 2
- Unassigned: 5, 8
- Nucleotide salvage pathway: 4, 6
- Phenylpropanoid biosynthesis: 4, 2
- Squalene and cholesterol synthesis: 4, 7
- Geraniol degradation: 4, 9
- Zeatin biosynthesis: 3, 3
- Fluorobenzoate degradation: 3, 1
- Benzoate degradation: 3, 2
- Tetrahydrobiopterin metabolism: 3, 2
- Primary amine metabolism: 3, 3
- Fatty acid biosynthesis: 3, 2
- ROS detoxification: 3, 8
- Toluene degradation: 2, 3
- Atrazine degradation: 2, 2
- Oxidative phosphorylation: 2, 4
- Steroid metabolism: 2, 4
- Biosynthesis of siderophore group nonribosomal peptides: 2, 3
- Diterpenoid biosynthesis: 2, 1
- tRNA Charging: 2, 3
- Bile acid synthesis: 2, 9
- Taurine and hypotaurine metabolism: 2, 6
- Histone phosphorylation: 2, 5
- Limonene and pinene degradation: 2, 3
- Naphthalene degradation: 2, 2
- CoA catabolism: 2, 3
- Selenoamino acid metabolism: 2, 4
- Carbon fixation pathways in prokaryotes: 1, 4
- Glycine, serine and threonine metabolism: 1, 1
- Transport, extracellular: 1, 0
- C5-branched dibasic acid metabolism: 1, 2
- Nicotine degradation: 1, 1
- Heparan sulfate degradation: 1, 2
- Glycosphingolipid metabolism: 1, 2
- Arachidonic acid metabolism: 1, 2
- D-Arginine and D-ornithine metabolism: 1, 2
- Cyanoamino acid metabolism: 1, 4
- Lipoate metabolism: 1, 2
- Carbon fixation in photosynthetic organisms: 1, 1
- Isoquinoline alkaloid biosynthesis: 1, 1